One subsystem of BC03LN_64 (blhansen/GEM_method_review), a genome-scale metabolic model of an organism or community that the file does not name: 4 reactions and 8 genes.
The model file names no subsystems; reactions are grouped by the subsystem or pathway that their identifiers have in BiGG, VMH, KEGG or MetaCyc, so a group may be only a fragment of its pathway.

reaction | equation | compartment | EC | gene rule | PMID
3-Mercaptolactate:NAD+ oxidoreductase | 3-mercaptolactic acid + NAD(1-) ⇌ H+ + 3-mercaptopyruvate + NADH(2-) | cytoplasm | - | HGNC:21481 or HGNC:28335 or HGNC:30866 or (HGNC:6535 and HGNC:6541) or HGNC:6535 or HGNC:6541 or HGNC:6544 | -
L-Serine hydro-lyase (adding homocysteine) Glycine, serine and threonine metabolism EC:4.2.1.22 | hydrosulfide + H+ + L-serine → L-cysteine + H2O | cytoplasm | - | HGNC:1550 | -
Formation of sulfocysteine | L-cysteine + 3 H+ + sulfate ⇌ H2O + S-sulfo-L-cysteine | cytoplasm | - | - | -
RE3009 | 3'-phosphonato-5'-adenylyl sulfate(4-) + thioredoxin → 2 H+ + adenosine 3',5'-bismonophosphate(4-) + hydrogensulfite + thioredoxin disulfide | cytoplasm | - | HGNC:11455 | -

Genes: HGNC:21481, HGNC:28335, HGNC:30866, HGNC:6535, HGNC:6541, HGNC:6544, HGNC:1550, HGNC:11455

Subsystem: Methionine and cysteine metabolism